# C5-Branched dibasic acid metabolism - Salmonella enterica subsp. enterica serovar Newport USMARC-S3124.1
KEGG pathway senn00660
Organism: Salmonella enterica subsp. enterica serovar Newport USMARC-S3124.1 (Prokaryotes > Bacteria > Enterobacteria > Salmonella)
The steps and any description are KEGG's general ones. This genome's genes are matched to them by orthology.
Class: Metabolism > Carbohydrate metabolism

## Isoleucine biosynthesis, pyruvate => 2-oxobutanoate (module M00535, partly present)
(1) Pyruvate => (R)-2-Methylmalate. Reaction R07399. No gene is listed for this step.
(2) (R)-2-Methylmalate <=> 2-Methylmaleate. (R)-2-Methylmalate <=> 2-Methylmaleate + H2O (R03896, EC 4.2.1.35). Catalysed by 3-isopropylmalate/(R)-2-methylmalate dehydratase large subunit: SN31241_10950, SN31241_13260; 3-isopropylmalate/(R)-2-methylmalate dehydratase small subunit: SN31241_10940, SN31241_13270.
(3) 2-Methylmaleate <=> D-erythro-3-Methylmalate. 2-Methylmaleate + H2O <=> D-erythro-3-Methylmalate (R03898, EC 4.2.1.35). Catalysed by 3-isopropylmalate/(R)-2-methylmalate dehydratase large subunit: SN31241_10950, SN31241_13260; 3-isopropylmalate/(R)-2-methylmalate dehydratase small subunit: SN31241_10940, SN31241_13270.
(4) D-erythro-3-Methylmalate <=> 2-Oxobutanoate. 2-Oxobutanoate + CO2 + NADH + H+ <=> D-erythro-3-Methylmalate + NAD+ (R00994, EC 1.1.1.85). Catalysed by 3-isopropylmalate dehydrogenase: SN31241_10960.

## Further reactions
* Pyruvate => (S)-2-Acetolactate. (S)-2-Acetolactate + CO2 <=> 2 Pyruvate (R00226, EC 2.2.1.6). Catalysed by acetolactate synthase I/II/III large subunit: SN31241_10990, SN31241_48190, SN31241_800; acetolactate synthase I/III small subunit: SN31241_11000, SN31241_810; acetolactate synthase II small subunit: SN31241_48180.
* Itaconate <=> Itaconyl-CoA. ATP + Itaconate + CoA <=> ADP + Orthophosphate + Itaconyl-CoA (R02404, EC 6.2.1.5). Catalysed by succinyl-CoA synthetase alpha subunit: SN31241_17380; succinyl-CoA synthetase beta subunit: SN31241_17370.
* (3S)-Citramalyl-CoA <=> Pyruvate. (3S)-Citramalyl-CoA <=> Acetyl-CoA + Pyruvate (R00237, EC 4.1.3.25). Catalysed by (S)-citramalyl-CoA lyase: SN31241_42440.
* (3S)-Citramalyl-CoA <=> Itaconyl-CoA. (3S)-Citramalyl-CoA <=> Itaconyl-CoA + H2O (R02491, EC 4.2.1.56). Catalysed by itaconyl-CoA hydratase: SN31241_42430.

## Other genes on the map
* SN31241_42420: 4-hydroxybutyrate coenzyme
